# RNA polymerase - Staphylococcus aureus subsp. aureus ST228/16125 (MRSA)
KEGG pathway sauw03020
Organism: Staphylococcus aureus subsp. aureus ST228/16125 (MRSA) (Prokaryotes > Bacteria > Bacilli > Staphylococcus)
Derived from the reference map by orthology, which does not show that the pathway is active here.
Class: Genetic Information Processing > Transcription

[Genes]
  rpoB (SAI5S5_1004120): DNA-directed RNA polymerase subunit beta [K03043; EC 2.7.7.6]
  rpoC (SAI5S5_1004130): DNA-directed RNA polymerase subunit beta' [K03046; EC 2.7.7.6]
  rpoA (SAI5S5_1016470): DNA-directed RNA polymerase subunit alpha [K03040; EC 2.7.7.6]
  rpoE (SAI5S5_1015630): Probable DNA-directed RNA polymerase subunit delta [K03048]
